Tropane, piperidine and pyridine alkaloid biosynthesis in Campylobacter jejuni subsp. jejuni serotype O:6 (strain 81116 / NCTC 11828)
Subsystem of Path2Models BMID000000141953, a genome-scale metabolic model of Campylobacter jejuni subsp. jejuni serotype O:6 (strain 81116 / NCTC 11828). It holds 2 reactions and 2 genes.
The model assigns no subsystems; reactions are grouped by the KEGG pathway of their KEGG reaction, so a group may be only a fragment of its pathway. Arrows are two-way because the pipeline did not curate directions.

reaction | equation | compartment | EC | gene rule | PMID
MNXR32168_i: L-Phenylalanine:2-oxoglutarate aminotransferase | 2-oxoglutarate + L-phenylalanine <=> keto-phenylpyruvate + L-glutamate | intracellular | 2.6.1.1, 2.6.1.24, 2.6.1.42, 2.6.1.5, 2.6.1.57, 2.6.1.58, 2.6.1.60, 2.6.1.7, 2.6.1.9 | C8J_0294 or C8J_0713 | -
MNXR8072_i: L-phenylalanine:pyruvate aminotransferase | pyruvate + L-phenylalanine <=> keto-phenylpyruvate + L-alanine zwitterion | intracellular | 2.6.1.58 | C8J_0294 or C8J_0713 | -